One subsystem of 334413.6 (emmamglass/PATHGENN), a genome-scale metabolic model of Finegoldia magna ATCC 29328: 9 reactions and 12 genes.
The model file names no subsystems; reactions are grouped by the subsystem or pathway that their identifiers have in BiGG, VMH, KEGG or MetaCyc, so a group may be only a fragment of its pathway.
Identifiers like mka:MK1489 are KEGG genes, often of other species, which seem to stand in for this genome's matching genes.

reaction | equation | compartment | EC | gene rule | PMID
(2S)-Lactyl-2-Diphospho-5'-Guanosine:7,8-Didemethyl-8-Hydroxy-5-Deazariboflavin Lactylphosphotransferase | 7,8-didemethyl-8-hydroxy-5-deazariboflavin + lactyl-(2)-diphospho-(5')-guanosine -> 10-[(2S,3S,4R)-5-{[(1S)-1-carboxylatoethyl phosphonato]oxy}-2,3,4-trihydroxypentyl]-8-hydroxy- 2,4-dioxo-2H,3H,4H,10H-pyrimido[4,5-b]quinolin-3-ide + H+ + GMP | cytosol | 2.7.8.28 | mka:MK1489 | -
5,10-methylenetetrahydromethanopterin:glycine hydroxymethyltransferase | H4MPT + L-Serine <-> 5,10-Methylenetetrahydromethanopterin + H2O + Glycine | cytosol | 2.1.2.-, 2.1.2.1 | fma:FMG_0855 | -
rxn07849 | Formylmethanofuran + H2O <-> Methanofuran + Formate | cytosol | 1.2.99.5 | dba:Dbac_1566 | -
Formate dehydrogenase (NADP+) | NADP + Formate -> NADPH + CO2 | cytosol | 1.17.1.10, 1.2.1.43 | sgy:Sgly_2685 or daf:Desaf_1699 or cad:Curi_c16640 | -
Methanol:Coenzyme M Methyltransferase | Methanol + CoM -> Methyl CoM + H2O | cytosol | 2.1.1.-, 2.1.1.90 | fma:FMG_0231 | -
dimethylamine:5-hydroxybenzimidazolylcobamide Co-methyltransferase | (CH3)2NH + CoM <-> Methanamine + Methyl CoM | cytosol | 2.1.1.249 | fma:FMG_0232 | -
Fructose-Bisphosphate Aldolase, Putative | Glycerone-phosphate + Glyceraldehyde3-phosphate <-> D-fructose-1,6-bisphosphate | cytosol | 4.1.2.13 | fma:FMG_1283 | -
Phosphofructokinase | D-fructose-6-phosphate + ATP <-> D-fructose-1,6-bisphosphate + ADP + H+ | cytosol | 2.7.1.11 | fma:FMG_1002 or fma:FMG_0486 | -
Fructose-1,6-Bisphosphatase, Putative / D-Fructose-1,6-Bisphosphate 1-Phosphohydrolase, Putative / Fbpase, Putative | H2O + D-fructose-1,6-bisphosphate <-> Phosphate + D-fructose-6-phosphate | cytosol | 3.1.3.11 | fma:FMG_0509 | -

Genes: fma:FMG_1002, fma:FMG_0486, mka:MK1489, fma:FMG_0855, dba:Dbac_1566, fma:FMG_0231, sgy:Sgly_2685, daf:Desaf_1699, cad:Curi_c16640, fma:FMG_0232, fma:FMG_1283, fma:FMG_0509

Subsystem: Methane metabolism